One subsystem of Gut microbiome atlas model msp_0674, a genome-scale metabolic model of [Eubacterium] sp. 2789STDY5834909 (metagenomic species pangenome msp_0674): 15 reactions.
The model file names no subsystems; reactions are grouped by the subsystem or pathway that their identifiers have in BiGG, VMH, KEGG or MetaCyc, so a group may be only a fragment of its pathway.

1. 5,6,7,8-Tetrahydrofolate:NAD+ oxidoreductase, EC 1.5.1.3
   NADH + H+ + Dihydrofolate → NAD + Tetrahydrofolate  (cytosol)

2. Formate:tetrahydrofolate ligase (ADP-forming), EC 3.5.4.9, 6.3.4.3
   ATP + Formate + Tetrahydrofolate → ADP + Phosphate + 10-Formyltetrahydrofolate  (cytosol)

3. 5,10-Methenyltetrahydrofolate 5-hydrolase(decyclizing), EC 3.5.4.9, 6.3.4.3
   H2O + 5-10-Methenyltetrahydrofolate ⇌ H+ + 10-Formyltetrahydrofolate  (cytosol)

4. 10-Formyltetrahydrofolate:L-methionyl-tRNA N-formyltransferase, EC 2.1.2.9
   10-Formyltetrahydrofolate + L-Methionyl-tRNA → H+ + Tetrahydrofolate + N-Formylmethionyl-tRNA  (cytosol)

5. dihydrofolate reductase, EC 1.5.1.3
   2 NADP + Tetrahydrofolate → 2 NADPH + 2 H+ + Folate  (cytosol)

6. 5,6,7,8-Tetrahydrofolate:NAD+ oxidoreductase, EC 1.5.1.3
   2 NAD + Tetrahydrofolate ⇌ 2 NADH + 2 H+ + Folate  (cytosol)

7. 5,6,7,8-Tetrahydrofolate:NADP+ oxidoreductase, EC 1.5.1.3
   NADPH + H+ + Dihydrofolate → NADP + Tetrahydrofolate  (cytosol)

8. 5,10-methylenetetrahydrofolate:NADP+ oxidoreductase, EC 1.5.1.5
   NADP + 5-10-Methylenetetrahydrofolate ⇌ NADPH + 5-10-Methenyltetrahydrofolate  (cytosol)

9. rxn03005, EC 2.1.2.2
   H2O + 5-10-Methenyltetrahydrofolate + GAR → 2 H+ + Tetrahydrofolate + N-Formyl-GAR  (cytosol)

10. 5-methyltetrahydrofolate:NADP+ oxidoreductase, EC 1.5.1.20, 1.7.99.5
   NADPH + H+ + 5-10-Methylenetetrahydrofolate → NADP + 5-Methyltetrahydrofolate  (cytosol)

11. Dihydrofolate:NAD+ oxidoreductase, EC 1.5.1.3
   NAD + Dihydrofolate → NADH + H+ + Folate  (cytosol)

12. Dihydrofolate:NADP+ oxidoreductase, EC 1.5.1.3
   NADP + Dihydrofolate → NADPH + H+ + Folate  (cytosol)

13. 5-Formyltetrahydrofolate cyclo-ligase (ADP-forming), EC 6.3.3.2
   ATP + 5-Formyltetrahydrofolate → ADP + Phosphate + 5-10-Methenyltetrahydrofolate  (cytosol)

14. 5-Formyltetrahydrofolate:L-glutamate N-formiminotransferase, EC 2.1.2.5
   L-Glutamate + 5-Formyltetrahydrofolate → H+ + Tetrahydrofolate + N-Formyl-L-glutamate  (cytosol)

15. 5-methyltetrahydrofolate:NAD+ oxidoreductase, EC 1.5.1.20
   NADH + H+ + 5-10-Methylenetetrahydrofolate → NAD + 5-Methyltetrahydrofolate  (cytosol)

Subsystem: One carbon pool by folate